Nucleotide Metabolism in an organism or community that the file does not name
Subsystem of 867_or_mb1_mdr_rdr_dp_mb2_lib_bz_fix (JorgeAEP/JorgeEspejel_MasterThesis), a genome-scale metabolic model of an organism or community that the file does not name. It holds 25 reactions and 11 genes.
The model file names no subsystems; reactions are grouped by the subsystem or pathway that their identifiers have in BiGG, VMH, KEGG or MetaCyc, so a group may be only a fragment of its pathway.

reaction | equation | compartment | EC | gene rule | PMID
Adenylate kinase (Inorganic triphosphate) | AMP + Inorganic triphosphate <-> ADP + Diphosphate | cytosol | 2.7.4.3 | NKCLLO_02355 | -
DTTP cytidine 5'-phosphotransferase | Cytidine + DTTP <-> CMP + DTDP + H+ | cytosol | - | NKCLLO_01912 | -
CMP deaminase | CMP + H2O + H+ -> Ammonium + UMP | cytosol | 3.5.4.12 | NKCLLO_02553 | -
CTP synthase  NH3 | ATP + Ammonium + UTP -> ADP + CTP + 2 H+ + Phosphate | cytosol | 6.3.4.2 | NKCLLO_04269 | -
Cytidine kinase (ATP) | ATP + Cytidine -> ADP + CMP + H+ | cytosol | - | NKCLLO_01912 | -
Cytidylate kinase (dCMP,dGTP) | Cytidine + DGTP <-> CMP + DGDP + H+ | cytosol | - | NKCLLO_01912 | -
DATP cytidine 5'-phosphotransferase | Cytidine + DATP -> CMP + DADP + H+ | cytosol | - | NKCLLO_01912 | -
Deoxyadenosine kinase | ATP + Deoxyadenosine -> ADP + DAMP + H+ | cytosol | - | NKCLLO_03445 or NKCLLO_03659 | -
DATP uridine 5'-phosphotransferase | DATP + Uridine -> DADP + UMP + H+ | cytosol | - | NKCLLO_01912 | -
DCTP cytidine 5'-phosphotransferase | Cytidine + DCTP -> CMP + DCDP + H+ | cytosol | - | NKCLLO_01912 | -
Dihydoorotic acid dehydrogenase NAD | (S)-Dihydroorotate + NAD+ -> H+ + NADH + Orotate | cytosol | - | NKCLLO_04108 | -
DTTP uridine 5'-phosphotransferase | DTTP + Uridine -> DTDP + UMP + H+ | cytosol | - | NKCLLO_01912 | -
DUTP cytidine 5'-phosphotransferase | Cytidine + DUTP -> CMP + DUDP + H+ | cytosol | - | NKCLLO_01912 | -
DUTP uridine 5'-phosphotransferase | DUTP + Uridine -> DUDP + UMP + H+ | cytosol | - | NKCLLO_01912 | -
5-Methylcytosine aminohydrolase | 5-Methylcytosine + H2O + H+ -> Ammonium + Thymine | cytosol | 3.5.4.1 | NKCLLO_03495 | -
Nucleoside triphosphate pyrophosphorylase (xtp) | H2O + XTP -> Diphosphate + Xanthosine 5'-phosphate + H+ | cytosol | - | NKCLLO_01583 | -
Nucleoside triphosphate pyrophosphorylase (itp) | H2O + ITP -> IMP + Diphosphate + H+ | cytosol | - | NKCLLO_01583 | -
Thymidine kinase (ATP:thymidine) | ATP + Thymidine -> ADP + DTMP + H+ | cytosol | - | NKCLLO_02606 | -
UTP cytidine 5'-phosphotransferase | Cytidine + UTP -> CMP + UDP + H+ | cytosol | - | NKCLLO_01912 | -
DCTP uridine 5'-phosphotransferase | DCTP + Uridine -> DCDP + UMP + H+ | cytosol | - | NKCLLO_01912 | -
UTP uridine 5'-phosphotransferase | Uridine + UTP -> UDP + UMP + H+ | cytosol | - | NKCLLO_01912 | -
Uridine kinase (ATP:Uridine) | ATP + Uridine -> ADP + UMP + H+ | cytosol | - | NKCLLO_01912 | -
Uridine kinase (GTP:Uridine) | GTP + Uridine -> GDP + UMP + H+ | cytosol | - | NKCLLO_01912 | -
Uridine kinase (ITP:Uridine) | ITP + Uridine -> IDP + UMP + H+ | cytosol | - | NKCLLO_01912 | -
ITP cytidine 5'-phosphotransferase | Cytidine + ITP -> CMP + IDP + H+ | cytosol | - | NKCLLO_00353 | -

Genes: NKCLLO_02355, NKCLLO_01912, NKCLLO_02553, NKCLLO_04269, NKCLLO_03445, NKCLLO_03659, NKCLLO_04108, NKCLLO_03495, NKCLLO_01583, NKCLLO_02606, NKCLLO_00353